SRR9221997.asm1 (Gibbons-Lab/2021_microbiome_course_data): Methionine Metabolism
Organism: an organism or community that the file does not name
25 reactions and 14 genes.
The model file names no subsystems; reactions are grouped by the subsystem or pathway that their identifiers have in BiGG, VMH, KEGG or MetaCyc, so a group may be only a fragment of its pathway.

1. Acireductone dioxygenase, EC 1.13.11.54
   1,2-Dihydroxy-5-(methylthio)pent-1-en-3-one + O2 → 4-Methylthio-2-oxobutanoate + Formate + H+  (cytosol)

2. Methionine transaminase, EC 2.6.1.5, 2.6.1.57
   4-Methylthio-2-oxobutanoate + L-Glutamate ⇌ 2-Oxoglutarate + H+ + L-Methionine  (cytosol)
   Genes: k141_183_43

3. Methionine adenosyltransferase, EC 2.5.1.6
   ATP + H2O + L-Methionine → S-Adenosyl-L-methionine + Phosphate + Diphosphate  (cytosol)
   Genes: k141_90_3

4. Cytosine 5 methyltransferase, EC 2.1.1.37
   S-Adenosyl-L-methionine + Cytosine ⇌ 5-Methylcytosine + S-Adenosyl-L-homocysteine + H+  (cytosol)

5. S-adenosylhomocysteine nucleosidase, EC 3.2.2.9
   S-Adenosyl-L-homocysteine + H2O → Adenine + S-Ribosyl-L-homocysteine  (cytosol)
   Genes: k141_46_89

6. S-ribosylhomocysteine cleavage enzyme, EC 4.4.1.21
   S-Ribosyl-L-homocysteine → 4,5-dihydroxy-2,3-pentanedione + L-Homocysteine  (cytosol)
   Genes: k141_112_17

7. Adenosylhomocysteinase, EC 3.3.1.1
   S-Adenosyl-L-homocysteine + H2O ⇌ Adenosine + L-Homocysteine  (cytosol)
   Genes: k141_46_89

8. Cystathionine beta synthase, EC 4.2.1.22
   L-Homocysteine + L-Serine → L-Cystathionine + H2O  (cytosol)
   Genes: k141_95_10

9. Cystathionine g lyase, EC 4.4.1.1
   L-Cystathionine + H2O → 2-Oxobutanoate + L-Cysteine + Ammonium  (cytosol)
   Genes: k141_106_44

10. O-succinylhomoserine lyase (L-cysteine), EC 2.5.1.48
   L-Cysteine + O-Succinyl-L-homoserine → L-Cystathionine + H+ + Succinate  (cytosol)
   Genes: k141_106_44

11. Cystathionine b-lyase, EC 4.4.1.8
   L-Cystathionine + H2O → L-Homocysteine + Ammonium + Pyruvate  (cytosol)
   Genes: k141_106_44 or k141_183_43 or k141_74_4

12. Homocysteine S-methyltransferase, EC 2.1.1.10
   S-Adenosyl-L-methionine + L-Homocysteine → S-Adenosyl-L-homocysteine + H+ + L-Methionine  (cytosol)
   Genes: k141_46_107

13. Methionine g lyase, EC 4.4.1.11
   H2O + L-Methionine → 2-Oxobutanoate + Methanethiol + Ammonium  (cytosol)
   Genes: k141_106_44

14. O acetylhomoserine  thiol  lyase, EC 2.5.1.49
   O Acetyl L homoserine + Methanethiol → Acetate + H+ + L-Methionine  (cytosol)
   Genes: k141_106_44 or (k141_106_44 and k141_95_10)

15. HCYSS2
   Acetate + H+ + L-Homocysteine + Sulfite + Oxidized thioredoxin → O Acetyl L homoserine + Reduced thioredoxin + Thiosulfate  (cytosol)
   Genes: k141_106_44

16. O acetylhomoserine  thiol  lyase, EC 2.5.1.49
   O Acetyl L homoserine + Hydrogen sulfide → Acetate + H+ + L-Homocysteine  (cytosol)
   Genes: k141_106_44

17. Methionine synthase, EC 2.1.1.13
   5-Methyltetrahydrofolate + L-Homocysteine → H+ + L-Methionine + 5,6,7,8-Tetrahydrofolate  (cytosol)
   Genes: k141_101_46

18. 5 methyltetrahydropteroyltriglutamate homocysteine S methyltransferase, EC 2.1.1.14
   L-Homocysteine + 5 Methyltetrahydropteroyltri L glutamate C25H36N8O12 → Tetrahydropteroyltri L glutamate C24H34N8O12 + L-Methionine  (cytosol)
   Genes: k141_101_46

19. O succinylhomoserine lyase  H2S, EC 2.5.1.-, 2.5.1.48
   Hydrogen sulfide + O-Succinyl-L-homoserine ⇌ L-Homocysteine + Succinate + H+  (cytosol)
   Genes: k141_106_44

20. O-succinylhomoserine lyase (H2S), EC 2.5.1.-, 2.5.1.48
   Hydrogen sulfide + O-Succinyl-L-homoserine ⇌ H+ + L-Homocysteine + Succinate  (cytosol)
   Genes: k141_106_44

21. L-methionine-S-oxide reductase, EC 1.8.4.13, 1.8.4.14
   L-Methionine Sulfoxide + Reduced thioredoxin → H2O + L-Methionine + Oxidized thioredoxin  (cytosol)
   Genes: k141_139_6 or k141_168_16 or (k141_139_6 and k141_168_16) or (k141_139_6 and k141_46_130) or (k141_168_16 and k141_31_8) or (k141_31_8 and k141_46_130)

22. L-methionine-R-sulfoxide reductase, EC 1.8.4.14
   L-methionine-R-sulfoxide + Reduced thioredoxin → H2O + L-Methionine + Oxidized thioredoxin  (cytosol)
   Genes: k141_139_6 or k141_168_16 or (k141_139_6 and k141_168_16) or (k141_139_6 and k141_46_130) or (k141_168_16 and k141_31_8) or (k141_31_8 and k141_46_130)

23. Homoserine O trans acetylase, EC 2.3.1.31
   Acetyl-CoA + L-Homoserine → O Acetyl L homoserine + CoA  (cytosol)
   Genes: k141_101_44 or k141_106_44

24. Homoserine O-succinyltransferase, EC 2.3.1.46
   L-Homoserine + Succinyl-CoA → CoA + O-Succinyl-L-homoserine  (cytosol)
   Genes: k141_101_44

25. O succinylhomoserine lyase  elimination   reversible, EC 2.5.1.48, 4.2.99.9
   H2O + O-Succinyl-L-homoserine → 2-Oxobutanoate + H+ + Ammonium + Succinate  (cytosol)
   Genes: k141_106_44

Genes: k141_46_89, k141_106_44, k141_95_10, k141_183_43, k141_74_4, k141_46_107, k141_101_44, k141_90_3, k141_101_46, k141_139_6, k141_168_16, k141_46_130, k141_31_8, k141_112_17